Organism: Rattus norvegicus
Category: Metabolite Pathway / Metabolic
Propagated by homology from PW016321

Reactions:
1. L-Serine + PC(20:1(11Z)/20:4(5Z,8Z,11Z,14Z)) => Choline + PS(20:1(11Z)/20:4(5Z,8Z,11Z,14Z)); enzyme: Phosphatidylserine synthase 1 (Ptdss1); EC 2.7.8.-
2. Transport: PS(20:1(11Z)/20:4(5Z,8Z,11Z,14Z)) [Endoplasmic Reticulum Membrane] => PS(20:1(11Z)/20:4(5Z,8Z,11Z,14Z)) [Mitochondrial Inner Membrane]
3. PS(20:1(11Z)/20:4(5Z,8Z,11Z,14Z)) => PE(20:1(11Z)/20:4(5Z,8Z,11Z,14Z)) + Carbon dioxide; enzyme: Phosphatidylserine decarboxylase proenzyme, mitochondrial (Pisd)
4. Transport: PE(20:1(11Z)/20:4(5Z,8Z,11Z,14Z)) [Endoplasmic Reticulum Membrane] => PE(20:1(11Z)/20:4(5Z,8Z,11Z,14Z)) [Mitochondrial Inner Membrane]
5. Ethanolamine + Adenosine triphosphate => Adenosine diphosphate + Hydrogen Ion + O-Phosphoethanolamine; enzyme: Choline/ethanolamine kinase (Chka); EC 2.7.1.82
6. Cytidine triphosphate + O-Phosphoethanolamine => CDP-Ethanolamine + Pyrophosphate; enzyme: Ethanolamine-phosphate cytidylyltransferase (Pcyt2); EC 2.7.7.14
7. DG(20:1(11Z)/20:4(5Z,8Z,11Z,14Z)/0:0) + CDP-Ethanolamine => Cytidine monophosphate + PE(20:1(11Z)/20:4(5Z,8Z,11Z,14Z)); enzyme: Cholinephosphotransferase 1 (Chpt1)

Linked pathways:
Phosphatidylcholine Biosynthesis via PC(20:1(11Z)/20:4(5Z,8Z,11Z,14Z))

Proteins:
Phosphatidylserine decarboxylase proenzyme, mitochondrial (Pisd, D3ZAW2); Phosphatidylserine synthase 1 (Ptdss1, Q5PQL5); Ethanolamine-phosphate cytidylyltransferase (Pcyt2, O88637); Choline kinase alpha (Chka, Q01134); Cholinephosphotransferase 1 (Chpt1, Q66H21)

Metabolites:
Adenosine diphosphate; Adenosine triphosphate; CDP-Ethanolamine; Carbon dioxide; Choline; Cytidine monophosphate; Cytidine triphosphate; DG(20:1(11Z)/20:4(5Z,8Z,11Z,14Z)/0:0); Ethanolamine; Hydrogen Ion; L-Serine; O-Phosphoethanolamine; PC(20:1(11Z)/20:4(5Z,8Z,11Z,14Z)); PE(20:1(11Z)/20:4(5Z,8Z,11Z,14Z)); PS(20:1(11Z)/20:4(5Z,8Z,11Z,14Z)); Pyrophosphate

Description:
Phosphatidylethanolamines (PE) are a class of phospholipids that incorporate a phosphoric acid headgroup into a diacylglycerol backbone. They are the second most abundant phospholipid in eukaryotic cell membranes, and contrary to phosphatidylcholine, it is concentrated with phosphatidylserine in the cell membrane's inner leaflet. In the visualization, all enzymes that are dark green in colour are membrane-localized. The first pathway synthesizes phosphatidylethanolamine from ethanolamine via the Kennedy pathway. First, the cytosol-localized enzyme choline/ethanolamine kinase catalyzes the conversion of choline into phosphocholine. Second, choline-phosphate cytidylyltransferase, localized to the endoplasmic reticulum membrane, catalyzes the conversion of phosphocholine to CDP-choline. Last, choline/ethanolaminephosphotransferase catalyzes phosphatidylcholine biosynthesis from CDP-choline. It requires either magnesium or manganese ions as cofactors. Phosphatidylethanolamine is also synthesized from phosphatidylserine at the mitochondrial inner membrane by phosphatidylserine decarboxylase. Phosphatidylserine, itself, is synthesized using a base-exchange reaction with phosphatidylcholine. This reaction is catalyzed by phosphatidylserine synthase which is located in the endoplasmic reticulum membrane.

References:
PMID 15057822, PMID 15632090, PMID 22673903, PMID 15489334, PMID 6862014, PMID 2618245

Pathway: Phosphatidylethanolamine Biosynthesis PE(20:1(11Z)/20:4(5Z,8Z,11Z,14Z)) (SMP0087783, PW088802)